Hyphomicrobium-nitrativorans (paromita98/RECONSTRUCTION-OF-GENOME-SCALE-METABOLIC-MODEL): folate transformations II
Organism: Hyphomicrobium nitrativorans
16 reactions and 7 genes.

1. 5-Methyltetrahydrofolate:L-homocysteine S-methyltransferase (rxn00693_c0), EC 2.1.1.13
   Homocysteine + 5-Methyltetrahydrofolate -> L-Methionine + Tetrahydrofolate  (cytosol)
   KEGG R00946; MetaNetX MNXR101481

2. 5,6,7,8-Tetrahydrofolate:NAD+ oxidoreductase (rxn00684_c0), EC 1.5.1.3, 1.5.1.4
   NAD + Tetrahydrofolate <-> H+ + NADH + Dihydrofolate  (cytosol)
   KEGG R00936; MetaNetX MNXR97402

3. 5,6,7,8-Tetrahydrofolate:NADP+ oxidoreductase (rxn00686_c0), EC 1.5.1.3, 1.5.1.4
   NADP + Tetrahydrofolate <-> H+ + NADPH + Dihydrofolate  (cytosol)
   KEGG R00939; MetaNetX MNXR97401

4. Dihydrofolate:NAD+ oxidoreductase (rxn01601_c0), EC 1.5.1.3, 1.5.1.4
   NAD + Dihydrofolate <-> H+ + NADH + Folate  (cytosol)
   KEGG R02235; MetaNetX MNXR97399

5. Dihydrofolate:NADP+ oxidoreductase (rxn01602_c0), EC 1.5.1.3, 1.5.1.4
   H+ + NADPH + Folate -> NADP + Dihydrofolate  (cytosol)
   KEGG R02236; MetaNetX MNXR97400

6. 5,6,7,8-tetrahydrofolate:NADP+ oxidoreductase (rxn12649_c0), EC 1.5.1.3, 1.5.1.4
   2 H+ + 2 NADPH + Folate -> 2 NADP + Tetrahydrofolate  (cytosol)
   KEGG R00940; MetaNetX MNXR104810

7. Formate:tetrahydrofolate ligase (ADP-forming) (rxn00690_c0), EC 6.3.4.3
   ATP + Formate + Tetrahydrofolate -> ADP + Phosphate + 10-Formyltetrahydrofolate  (cytosol)
   Genes: NC_022997_1_1301924_1303585 or NC_022997_1_3298929_3300590
   KEGG R00943; MetaNetX MNXR99672

8. 5,10-Methenyltetrahydrofolate 5-hydrolase(decyclizing) (rxn01211_c0), EC 3.5.4.9
   H2O + 5-10-Methenyltetrahydrofolate <-> H+ + 10-Formyltetrahydrofolate  (cytosol)
   Genes: NC_022997_1_791248_792144
   KEGG R01655; MetaNetX MNXR101748

9. 5,10-Methylenetetrahydrofolate:glycine hydroxymethyltransferase (rxn00692_c0), EC 2.1.2.1
   H2O + Glycine + 5-10-Methylenetetrahydrofolate <-> L-Serine + Tetrahydrofolate  (cytosol)
   Genes: NC_022997_1_1937976_1939247
   KEGG R00945; MetaNetX MNXR100142

10. 5,10-methylenetetrahydromethanopterin:glycine hydroxymethyltransferase (rxn15964_c0), EC 2.1.2.1
   L-Serine + H4MPT -> H2O + Glycine + 5,10-Methylenetetrahydromethanopterin  (cytosol)
   Genes: NC_022997_1_1937976_1939247 Closed in the default model.

11. TMDSf (rxn11007_c0), EC 2.1.1.45
   5-10-Methylenetetrahydrofolate + dUMP + FMNH2 <-> H+ + FMN + Tetrahydrofolate + dTMP  (cytosol)
   Genes: NC_022997_1_3267514_3268305

12. 5,6,7,8-Tetrahydrofolate:NAD+ oxidoreductase (rxn14120_c0), EC 1.5.1.3, 1.5.1.4
   2 H+ + 2 NADH + Folate -> 2 NAD + Tetrahydrofolate  (cytosol)
   KEGG R00937; MetaNetX MNXR104809

13. 5,10-methylenetetrahydrofolate:NADP+ oxidoreductase (rxn00907_c0), EC 1.5.1.5
   NADP + 5-10-Methylenetetrahydrofolate <-> NADPH + 5-10-Methenyltetrahydrofolate  (cytosol)
   Genes: NC_022997_1_791248_792144
   KEGG R01220; MetaNetX MNXR101749

14. 5,10-Methylenetetrahydrofolate:dUMP C-methyltransferase (rxn01520_c0), EC 2.1.1.45
   5-10-Methylenetetrahydrofolate + dUMP -> Dihydrofolate + dTMP  (cytosol)
   Genes: NC_022997_1_3267514_3268305
   KEGG R02101; MetaNetX MNXR104889

15. 5-Formyltetrahydrofolate cyclo-ligase (ADP-forming) (rxn01653_c0), EC 6.3.3.2
   ATP + 5-Formyltetrahydrofolate -> ADP + Phosphate + 5-10-Methenyltetrahydrofolate  (cytosol)
   Genes: NC_022997_1_1299013_1299939
   KEGG R02301; MetaNetX MNXR99668

16. 5-methyltetrahydropteroyltri-L-glutamate:L-selenohomocysteine Se-methyltransferase (rxn16206_c0), EC 2.1.1.14
   5-Methyltetrahydropteroyltri-L-glutamate + Selenohomocysteine <-> Tetrahydropteroyltri-L-glutamate + Selenomethionine  (cytosol)
   Genes: NC_022997_1_1961181_1963538

Genes: NC_022997_1_1301924_1303585, NC_022997_1_3298929_3300590, NC_022997_1_1937976_1939247, NC_022997_1_791248_792144, NC_022997_1_3267514_3268305, NC_022997_1_1299013_1299939, NC_022997_1_1961181_1963538